AGORA2 Staphylococcus aureus A8819: Glutathione metabolism
Organism: Staphylococcus aureus A8819
6 reactions and 4 genes.

1. (5-Glutamyl)-peptide:amino-acid 5-glutamyltransferase, EC 2.3.2.2
   L-3-Cyanoalanine + L-glutamate + proton ⇌ gamma-Glutamyl-beta-cyanoalanine + Water  (cytosol)
   Genes: SMAG_RS07845

2. (5-Glutamyl)-peptide:amino-acid 5-glutamyltransferase, EC 2.3.2.2
   L-3-Cyanoalanine + L-glutamate + 2 proton → gamma-Glutamyl-3-aminopropiononitrile + Carbon dioxide + Water  (cytosol)
   Genes: SMAG_RS07845

3. Alanyl Aminopeptidase (Cys-Gly), EC 3.4.11.1, 3.4.11.2, 3.4.11.23, 3.4.13.-, 3.4.13.18
   L-cysteinylglycine + Water → L-cysteine + Glycine  (cytosol)
   Genes: SMAG_RS16500 or SMAG_RS09145 or SMAG_RS13565

4. Gamma-Glutamylcysteine Synthetase, EC 6.3.2.2
   ATP + L-cysteine + L-glutamate → ADP + gamma-L-Glutamyl-L-cysteine + proton + hydrogenphosphate  (cytosol)

5. Glutathione Synthetase, EC 6.3.2.3
   ATP + gamma-L-Glutamyl-L-cysteine + Glycine → ADP + Reduced glutathione + proton + hydrogenphosphate  (cytosol)

6. Gamma-glutamyltransferase, EC 2.3.2.2
   L-cysteinylglycine + L-glutamate → Reduced glutathione + Water  (cytosol)
   Genes: SMAG_RS07845